Biosynthesis of secondary metabolites - Idiomarina sp. X4 (part 1 of 2)
KEGG pathway idi01110
Organism: Idiomarina sp. X4 (Prokaryotes > Bacteria > other Gammaproteobacteria > Idiomarina)
Genes are placed on KEGG's reference pathway by orthology. The organism may not use every step.
Class: Pathway map

Histidine biosynthesis, PRPP => histidine (module M00026, complete in this genome):
1. 5-Phospho-alpha-D-ribose 1-diphosphate <=> 1-(5-Phospho-D-ribosyl)-ATP. 1-(5-Phospho-D-ribosyl)-ATP + Diphosphate <=> ATP + 5-Phospho-alpha-D-ribose 1-diphosphate (R01071, EC 2.4.2.17). Catalysed by ATP phosphoribosyltransferase: CWC33_09440.
2. 1-(5-Phospho-D-ribosyl)-ATP <=> Phosphoribosyl-AMP. 1-(5-Phospho-D-ribosyl)-ATP + H2O <=> Phosphoribosyl-AMP + Diphosphate (R04035, EC 3.6.1.31). Catalysed by phosphoribosyl-AMP cyclohydrolase / phosphoribosyl-ATP pyrophosphohydrolase: CWC33_09405.
3. Phosphoribosyl-AMP <=> 5-(5-Phospho-D-ribosylaminoformimino)-1-(5-phosphoribosyl)-imidazole-4-carboxamide. Phosphoribosyl-AMP + H2O <=> 5-(5-Phospho-D-ribosylaminoformimino)-1-(5-phosphoribosyl)-imidazole-4-carboxamide (R04037, EC 3.5.4.19). Catalysed by phosphoribosyl-AMP cyclohydrolase / phosphoribosyl-ATP pyrophosphohydrolase: CWC33_09405.
4. 5-(5-Phospho-D-ribosylaminoformimino)-1-(5-phosphoribosyl)-imidazole-4-carboxamide <=> N-(5'-Phospho-D-1'-ribulosylformimino)-5-amino-1-(5''-phospho-D-ribosyl)-4-imidazolecarboxamide (R04640, EC 5.3.1.16). Catalysed by phosphoribosylformimino-5-aminoimidazole carboxamide ribotide isomerase: hisA (CWC33_09415).
5. N-(5'-Phospho-D-1'-ribulosylformimino)-5-amino-1-(5''-phospho-D-ribosyl)-4-imidazolecarboxamide <=> D-erythro-1-(Imidazol-4-yl)glycerol 3-phosphate. N-(5'-Phospho-D-1'-ribulosylformimino)-5-amino-1-(5''-phospho-D-ribosyl)-4-imidazolecarboxamide + L-Glutamine <=> D-erythro-1-(Imidazol-4-yl)glycerol 3-phosphate + 1-(5'-Phosphoribosyl)-5-amino-4-imidazolecarboxamide + L-Glutamate (R04558, EC 4.3.2.10). Catalysed by imidazole glycerol-phosphate synthase subunit HisF: CWC33_09410; imidazole glycerol-phosphate synthase subunit HisH: hisH (CWC33_09420).
6. D-erythro-1-(Imidazol-4-yl)glycerol 3-phosphate <=> 3-(Imidazol-4-yl)-2-oxopropyl phosphate. D-erythro-1-(Imidazol-4-yl)glycerol 3-phosphate <=> 3-(Imidazol-4-yl)-2-oxopropyl phosphate + H2O (R03457, EC 4.2.1.19). Catalysed by imidazoleglycerol-phosphate dehydratase / histidinol-phosphatase: CWC33_09425.
7. 3-(Imidazol-4-yl)-2-oxopropyl phosphate <=> L-Histidinol phosphate. L-Histidinol phosphate + 2-Oxoglutarate <=> 3-(Imidazol-4-yl)-2-oxopropyl phosphate + L-Glutamate (R03243, EC 2.6.1.9). Catalysed by histidinol-phosphate aminotransferase: CWC33_09430, CWC33_11545.
8. L-Histidinol phosphate <=> L-Histidinol. L-Histidinol phosphate + H2O <=> L-Histidinol + Orthophosphate (R03013, EC 3.1.3.15). Catalysed by imidazoleglycerol-phosphate dehydratase / histidinol-phosphatase: CWC33_09425.
9. L-Histidinol <=> L-Histidinal. L-Histidinol + NAD+ <=> L-Histidinal + NADH + H+ (R03012, EC 1.1.1.23). Catalysed by histidinol dehydrogenase: hisD (CWC33_09435).
10. L-Histidinal <=> L-Histidine. L-Histidinal + H2O + NAD+ <=> L-Histidine + NADH + H+ (R01163, EC 1.1.1.23). Catalysed by histidinol dehydrogenase: hisD.

Heme biosynthesis, plants and bacteria, glutamate => heme (module M00121, complete in this genome):
1. L-Glutamate <=> L-Glutamyl-tRNA(Glu). tRNA(Glu) + L-Glutamate + ATP <=> L-Glutamyl-tRNA(Glu) + Diphosphate + AMP (R05578, EC 6.1.1.17). Catalysed by glutamyl-tRNA synthetase: CWC33_09675.
2. L-Glutamyl-tRNA(Glu) <=> (S)-4-Amino-5-oxopentanoate. L-Glutamyl-tRNA(Glu) + NADPH + H+ <=> (S)-4-Amino-5-oxopentanoate + tRNA(Glu) + NADP+ (R04109, EC 1.2.1.70). Catalysed by glutamyl-tRNA reductase: CWC33_00840.
3. (S)-4-Amino-5-oxopentanoate <=> 5-Aminolevulinate. 5-Aminolevulinate <=> (S)-4-Amino-5-oxopentanoate (R02272, EC 5.4.3.8). Catalysed by glutamate-1-semialdehyde 2,1-aminomutase: hemL (CWC33_07505).
4. 5-Aminolevulinate <=> Porphobilinogen. 2 5-Aminolevulinate <=> Porphobilinogen + 2 H2O (R00036, EC 4.2.1.24). Catalysed by porphobilinogen synthase: CWC33_06875.
5. Porphobilinogen <=> Hydroxymethylbilane. 4 Porphobilinogen + H2O <=> Hydroxymethylbilane + 4 Ammonia (R00084, EC 2.5.1.61). Catalysed by hydroxymethylbilane synthase: CWC33_05815.
6. Hydroxymethylbilane <=> Uroporphyrinogen III. Hydroxymethylbilane <=> Uroporphyrinogen III + H2O (R03165, EC 4.2.1.75). Catalysed by uroporphyrinogen III methyltransferase / synthase: CWC33_05810.
7. Uroporphyrinogen III <=> Coproporphyrinogen III. Uroporphyrinogen III <=> Coproporphyrinogen III + 4 CO2 (R03197, EC 4.1.1.37). Catalysed by uroporphyrinogen decarboxylase: CWC33_07155.
8. Coproporphyrinogen III <=> Protoporphyrinogen IX. Coproporphyrinogen III + Oxygen <=> Protoporphyrinogen IX + 2 CO2 + 2 H2O (R03220, EC 1.3.3.3). Catalysed by coproporphyrinogen III oxidase: CWC33_05385. Alternatively: Coproporphyrinogen III + 2 S-Adenosyl-L-methionine <=> Protoporphyrinogen IX + 2 CO2 + 2 L-Methionine + 2 5'-Deoxyadenosine (R06895, EC 1.3.98.3). Catalysed by oxygen-independent coproporphyrinogen III oxidase: hemN (CWC33_04690).
9. Protoporphyrinogen IX => Protoporphyrin. Protoporphyrinogen IX + 3 Acceptor <=> Protoporphyrin + 3 Reduced acceptor (R12605, EC 1.3.99.-). Catalysed by protoporphyrinogen IX oxidase: CWC33_07515.
10. Protoporphyrin <=> Heme. Protoporphyrin + Fe2+ <=> Heme + 2 H+ (R00310, EC 4.98.1.1). Catalysed by protoporphyrin/coproporphyrin ferrochelatase: CWC33_06985.

Riboflavin biosynthesis, plants and bacteria, GTP => riboflavin/FMN/FAD (module M00125, complete in this genome):
1. GTP <=> 2,5-Diamino-6-(5-phospho-D-ribosylamino)pyrimidin-4(3H)-one. GTP + 4 H2O <=> Formate + 2,5-Diamino-6-(5-phospho-D-ribosylamino)pyrimidin-4(3H)-one + 2 Orthophosphate (R00425, EC 3.5.4.25). Catalysed by 3,4-dihydroxy 2-butanone 4-phosphate synthase / GTP cyclohydrolase II: ribB (CWC33_09270).
2. 2,5-Diamino-6-(5-phospho-D-ribosylamino)pyrimidin-4(3H)-one <=> 5-Amino-6-(5'-phosphoribosylamino)uracil. 2,5-Diamino-6-(5-phospho-D-ribosylamino)pyrimidin-4(3H)-one + H2O <=> 5-Amino-6-(5'-phosphoribosylamino)uracil + Ammonia (R03459, EC 3.5.4.26). Catalysed by diaminohydroxyphosphoribosylaminopyrimidine deaminase / 5-amino-6-(5-phosphoribosylamino)uracil reductase: ribD (CWC33_09265).
3. 5-Amino-6-(5'-phosphoribosylamino)uracil <=> 5-Amino-6-(5'-phospho-D-ribitylamino)uracil. 5-Amino-6-(5'-phospho-D-ribitylamino)uracil + NADP+ <=> 5-Amino-6-(5'-phosphoribosylamino)uracil + NADPH + H+ (R03458, EC 1.1.1.193). Catalysed by diaminohydroxyphosphoribosylaminopyrimidine deaminase / 5-amino-6-(5-phosphoribosylamino)uracil reductase: ribD.
4. 5-Amino-6-(5'-phospho-D-ribitylamino)uracil <=> 5-Amino-6-(1-D-ribitylamino)uracil. 5-Amino-6-(5'-phospho-D-ribitylamino)uracil + H2O <=> 5-Amino-6-(1-D-ribitylamino)uracil + Orthophosphate (R07280, EC 3.1.3.104). Catalysed by FMN hydrolase / 5-amino-6-(5-phospho-D-ribitylamino)uracil phosphatase: CWC33_05840.
5. New starting compound: D-Ribulose 5-phosphate <=> L-3,4-Dihydroxybutan-2-one 4-phosphate. D-Ribulose 5-phosphate <=> L-3,4-Dihydroxybutan-2-one 4-phosphate + Formate (R07281, EC 4.1.99.12). Catalysed by 3,4-dihydroxy 2-butanone 4-phosphate synthase / GTP cyclohydrolase II: ribB.
6. 5-Amino-6-(1-D-ribitylamino)uracil + L-3,4-Dihydroxybutan-2-one 4-phosphate <=> 6,7-Dimethyl-8-(D-ribityl)lumazine. 5-Amino-6-(1-D-ribitylamino)uracil + L-3,4-Dihydroxybutan-2-one 4-phosphate <=> 6,7-Dimethyl-8-(D-ribityl)lumazine + 2 H2O + Orthophosphate (R04457, EC 2.5.1.78). Catalysed by 6,7-dimethyl-8-ribityllumazine synthase: CWC33_07945.
7. 6,7-Dimethyl-8-(D-ribityl)lumazine <=> Riboflavin. 2 6,7-Dimethyl-8-(D-ribityl)lumazine <=> Riboflavin + 5-Amino-6-(1-D-ribitylamino)uracil (R00066, EC 2.5.1.9). Catalysed by riboflavin synthase: CWC33_11320.
8. Riboflavin <=> FMN. ATP + Riboflavin <=> ADP + FMN (R00549, EC 2.7.1.26). Catalysed by riboflavin kinase / FMN adenylyltransferase: CWC33_01925.
9. FMN <=> FAD. ATP + FMN <=> Diphosphate + FAD (R00161, EC 2.7.7.2). Catalysed by riboflavin kinase / FMN adenylyltransferase: CWC33_01925.

Ubiquinone biosynthesis, prokaryotes, chorismate (+ polyprenyl-PP) => ubiquinol (module M00117, complete in this genome):
1. Chorismate <=> 4-Hydroxybenzoate. 4-Hydroxybenzoate + Pyruvate <=> Chorismate (R01302, EC 4.1.3.40). Catalysed by chorismate lyase: CWC33_04300.
2. 4-Hydroxybenzoate + all-trans-Polyprenyl diphosphate <=> 4-Hydroxy-3-polyprenylbenzoate. all-trans-Polyprenyl diphosphate + 4-Hydroxybenzoate <=> 4-Hydroxy-3-polyprenylbenzoate + Diphosphate (R05000, EC 2.5.1.39). Catalysed by 4-hydroxybenzoate polyprenyltransferase: ubiA (CWC33_04305).
3. 4-Hydroxy-3-polyprenylbenzoate <=> 2-Polyprenylphenol. 2-Polyprenylphenol + CO2 <=> 4-Hydroxy-3-polyprenylbenzoate (R04985, EC 4.1.1.98). Catalysed by 4-hydroxy-3-polyprenylbenzoate decarboxylase: CWC33_06900; flavin prenyltransferase: CWC33_07430.
4. 2-Polyprenylphenol <=> 2-Polyprenyl-6-hydroxyphenol. 2-Polyprenylphenol + NADPH + H+ + Oxygen <=> 2-Polyprenyl-6-hydroxyphenol + NADP+ + H2O (R08768, EC 1.14.13.240). Catalysed by 2-polyprenylphenol 6-hydroxylase: CWC33_08165.
5. 2-Polyprenyl-6-hydroxyphenol <=> 2-Polyprenyl-6-methoxyphenol. 2-Polyprenyl-6-hydroxyphenol + S-Adenosyl-L-methionine <=> 2-Polyprenyl-6-methoxyphenol + S-Adenosyl-L-homocysteine (R08769, EC 2.1.1.222). Catalysed by 2-polyprenyl-6-hydroxyphenyl methylase / 3-demethylubiquinone-9 3-methyltransferase: CWC33_11530.
6. 2-Polyprenyl-6-methoxyphenol <=> 2-Methoxy-6-all-trans-polyprenyl-1,4-benzoquinol. 2-Polyprenyl-6-methoxyphenol + Oxygen <=> 2-Methoxy-6-all-trans-polyprenyl-1,4-benzoquinol + H2O (R12658, EC 1.14.13.-). Catalysed by 2-octaprenyl-6-methoxyphenol hydroxylase: CWC33_08160.
7. 2-Methoxy-6-all-trans-polyprenyl-1,4-benzoquinol <=> 5-Methoxy-2-methyl-3-(all-trans-polyprenyl)benzene-1,4-diol. S-Adenosyl-L-methionine + 2-Methoxy-6-all-trans-polyprenyl-1,4-benzoquinol <=> S-Adenosyl-L-homocysteine + 5-Methoxy-2-methyl-3-(all-trans-polyprenyl)benzene-1,4-diol (R09737, EC 2.1.1.201). Catalysed by demethylmenaquinone methyltransferase / 2-methoxy-6-polyprenyl-1,4-benzoquinol methylase: CWC33_06835.
8. 5-Methoxy-2-methyl-3-(all-trans-polyprenyl)benzene-1,4-diol <=> 3-Demethylubiquinol. 5-Methoxy-2-methyl-3-(all-trans-polyprenyl)benzene-1,4-diol + Reduced acceptor + Oxygen <=> 3-Demethylubiquinol + Acceptor + H2O (R12067, EC 1.14.99.60). Catalysed by 3-demethoxyubiquinol 3-hydroxylase: CWC33_00930.
9. 3-Demethylubiquinol <=> Ubiquinol. S-Adenosyl-L-methionine + 3-Demethylubiquinol <=> S-Adenosyl-L-homocysteine + Ubiquinol (R12657, EC 2.1.1.64). Catalysed by 2-polyprenyl-6-hydroxyphenyl methylase / 3-demethylubiquinone-9 3-methyltransferase: CWC33_11530.

Ubiquinone biosynthesis, O2-independent, prokaryotes, chorismate (+ polyprenyl-PP) => ubiquinol (module M00989, complete in this genome):
1. Chorismate <=> 4-Hydroxybenzoate. Reaction R01302 (CWC33_04300), as in step 1 of module M00117.
2. 4-Hydroxybenzoate + all-trans-Polyprenyl diphosphate <=> 4-Hydroxy-3-polyprenylbenzoate. Reaction R05000 (ubiA), as in step 2 of module M00117.
3. 4-Hydroxy-3-polyprenylbenzoate <=> 2-Polyprenylphenol. Reaction R04985 (CWC33_06900, CWC33_07430), as in step 3 of module M00117.
4. 2-Polyprenylphenol <=> 2-Polyprenyl-6-hydroxyphenol. 2-Polyprenylphenol + Prephenate + Acceptor <=> 2-Polyprenyl-6-hydroxyphenol + Phenylpyruvate + CO2 + Reduced acceptor (R13439, EC 1.97.1.15). Catalysed by 2-(all-trans-polyprenyl)phenol 6-hydroxylase (prephenate) UbiU: CWC33_04680; 2-(all-trans-polyprenyl)phenol 6-hydroxylase (prephenate) UbiV: CWC33_04675.
5. 2-Polyprenyl-6-hydroxyphenol <=> 2-Polyprenyl-6-methoxyphenol. Reaction R08769 (CWC33_11530), as in step 5 of module M00117.
6. 2-Polyprenyl-6-methoxyphenol <=> 2-Methoxy-6-all-trans-polyprenyl-1,4-benzoquinol. 2-Polyprenyl-6-methoxyphenol + Prephenate + Acceptor <=> 2-Methoxy-6-all-trans-polyprenyl-1,4-benzoquinol + Phenylpyruvate + CO2 + Reduced acceptor (R13440, EC 1.97.1.15). Catalysed by 2-(all-trans-polyprenyl)phenol 6-hydroxylase (prephenate) UbiU: CWC33_04680; 2-(all-trans-polyprenyl)phenol 6-hydroxylase (prephenate) UbiV: CWC33_04675.
7. 2-Methoxy-6-all-trans-polyprenyl-1,4-benzoquinol <=> 5-Methoxy-2-methyl-3-(all-trans-polyprenyl)benzene-1,4-diol. Reaction R09737 (CWC33_06835), as in step 7 of module M00117.
8. 5-Methoxy-2-methyl-3-(all-trans-polyprenyl)benzene-1,4-diol <=> 3-Demethylubiquinol. 5-Methoxy-2-methyl-3-(all-trans-polyprenyl)benzene-1,4-diol + Prephenate + Acceptor <=> 3-Demethylubiquinol + Phenylpyruvate + CO2 + Reduced acceptor (R13441, EC 1.97.1.15). Catalysed by 2-(all-trans-polyprenyl)phenol 6-hydroxylase (prephenate) UbiU: CWC33_04680; 2-(all-trans-polyprenyl)phenol 6-hydroxylase (prephenate) UbiV: CWC33_04675.
9. 3-Demethylubiquinol <=> Ubiquinol. Reaction R12657 (CWC33_11530), as in step 9 of module M00117.

Shikimate pathway, phosphoenolpyruvate + erythrose-4P => chorismate (module M00022, complete in this genome):
1. Phosphoenolpyruvate + D-Erythrose 4-phosphate <=> 2-Dehydro-3-deoxy-D-arabino-heptonate 7-phosphate. Phosphoenolpyruvate + D-Erythrose 4-phosphate + H2O <=> 2-Dehydro-3-deoxy-D-arabino-heptonate 7-phosphate + Orthophosphate (R01826, EC 2.5.1.54). Catalysed by 3-deoxy-7-phosphoheptulonate synthase: CWC33_11740.
2. 2-Dehydro-3-deoxy-D-arabino-heptonate 7-phosphate <=> 3-Dehydroquinate. 2-Dehydro-3-deoxy-D-arabino-heptonate 7-phosphate <=> 3-Dehydroquinate + Orthophosphate (R03083, EC 4.2.3.4). Catalysed by 3-dehydroquinate synthase: CWC33_06315.
3. 3-Dehydroquinate <=> 3-Dehydroshikimate. 3-Dehydroquinate <=> 3-Dehydroshikimate + H2O (R03084, EC 4.2.1.10). Catalysed by 3-dehydroquinate dehydratase II: aroQ (CWC33_07290).
4. 3-Dehydroshikimate <=> Shikimate. Shikimate + NADP+ <=> 3-Dehydroshikimate + NADPH + H+ (R02413, EC 1.1.1.25). Catalysed by shikimate dehydrogenase: CWC33_05380.
5. Shikimate <=> Shikimate 3-phosphate. ATP + Shikimate <=> ADP + Shikimate 3-phosphate (R02412, EC 2.7.1.71). Catalysed by shikimate kinase: CWC33_06320.
6. Shikimate 3-phosphate <=> 5-O-(1-Carboxyvinyl)-3-phosphoshikimate. Phosphoenolpyruvate + Shikimate 3-phosphate <=> Orthophosphate + 5-O-(1-Carboxyvinyl)-3-phosphoshikimate (R03460, EC 2.5.1.19). Catalysed by 3-phosphoshikimate 1-carboxyvinyltransferase: aroA (CWC33_11550).
7. 5-O-(1-Carboxyvinyl)-3-phosphoshikimate <=> Chorismate. 5-O-(1-Carboxyvinyl)-3-phosphoshikimate <=> Chorismate + Orthophosphate (R01714, EC 4.2.3.5). Catalysed by chorismate synthase: CWC33_00655.

Tryptophan biosynthesis, chorismate => tryptophan (module M00023, complete in this genome):
1. Chorismate <=> Anthranilate. Chorismate + Ammonia <=> Anthranilate + Pyruvate + H2O (R00985, EC 4.1.3.27). Catalysed by anthranilate synthase component I: CWC33_09790; anthranilate synthase component II: CWC33_09785. Alternatively: Chorismate + L-Glutamine <=> Anthranilate + Pyruvate + L-Glutamate (R00986, EC 4.1.3.27). Catalysed by anthranilate synthase component I: CWC33_09790; anthranilate synthase component II: CWC33_09785.
2. Anthranilate <=> N-(5-Phospho-D-ribosyl)anthranilate. N-(5-Phospho-D-ribosyl)anthranilate + Diphosphate <=> Anthranilate + 5-Phospho-alpha-D-ribose 1-diphosphate (R01073, EC 2.4.2.18). Catalysed by anthranilate phosphoribosyltransferase: trpD (CWC33_09780).
3. N-(5-Phospho-D-ribosyl)anthranilate <=> 1-(2-Carboxyphenylamino)-1-deoxy-D-ribulose 5-phosphate (R03509, EC 5.3.1.24). Catalysed by indole-3-glycerol phosphate synthase / phosphoribosylanthranilate isomerase: CWC33_09775.
4. 1-(2-Carboxyphenylamino)-1-deoxy-D-ribulose 5-phosphate <=> Indoleglycerol phosphate. 1-(2-Carboxyphenylamino)-1-deoxy-D-ribulose 5-phosphate <=> Indoleglycerol phosphate + CO2 + H2O (R03508, EC 4.1.1.48). Catalysed by indole-3-glycerol phosphate synthase / phosphoribosylanthranilate isomerase: CWC33_09775.
5. Indoleglycerol phosphate <=> L-Tryptophan. L-Serine + Indoleglycerol phosphate <=> L-Tryptophan + D-Glyceraldehyde 3-phosphate + H2O (R02722, EC 4.2.1.20). Catalysed by tryptophan synthase alpha chain: CWC33_09765; tryptophan synthase beta chain: trpB (CWC33_09770).

Glyoxylate cycle (module M00012, complete in this genome):
1. Acetyl-CoA + Oxaloacetate <=> Citrate. Citrate + CoA <=> Acetyl-CoA + H2O + Oxaloacetate (R00351, EC 2.3.3.1, 2.3.3.5). Catalysed by citrate synthase: gltA (CWC33_10720); 2-methylcitrate synthase: CWC33_11225.
2. Citrate <=> cis-Aconitate. Citrate <=> cis-Aconitate + H2O (R01325, EC 4.2.1.3). Catalysed by aconitate hydratase: acnA (CWC33_10600); aconitate hydratase 2 / 2-methylisocitrate dehydratase: acnB (CWC33_03350).
3. cis-Aconitate <=> Isocitrate. Isocitrate <=> cis-Aconitate + H2O (R01900, EC 4.2.1.3). Catalysed by aconitate hydratase: acnA; aconitate hydratase 2 / 2-methylisocitrate dehydratase: acnB.
4. Isocitrate <=> Glyoxylate. Isocitrate <=> Succinate + Glyoxylate (R00479, EC 4.1.3.1). Catalysed by isocitrate/methylisocitrate lyase: CWC33_02680.
5. Acetyl-CoA + Glyoxylate <=> (S)-Malate. (S)-Malate + CoA <=> Acetyl-CoA + H2O + Glyoxylate (R00472, EC 2.3.3.9). Catalysed by malate synthase: CWC33_02675.
6. (S)-Malate <=> Oxaloacetate. (S)-Malate + NAD+ <=> Oxaloacetate + NADH + H+ (R00342, EC 1.1.1.37). Catalysed by malate dehydrogenase: CWC33_03320.

Cysteine biosynthesis, serine => cysteine (module M00021, complete in this genome):
1. L-Serine <=> O-Acetyl-L-serine. L-Serine + Acetyl-CoA <=> O-Acetyl-L-serine + CoA (R00586, EC 2.3.1.30). Catalysed by serine O-acetyltransferase: cysE (CWC33_05340).
2. O-Acetyl-L-serine + Hydrogen sulfide <=> L-Cysteine. O-Acetyl-L-serine + Hydrogen sulfide <=> L-Cysteine + Acetate (R00897, EC 2.5.1.47). Catalysed by cysteine synthase: CWC33_07840.

C5 isoprenoid biosynthesis, non-mevalonate pathway (module M00096, partly present):
1. D-Glyceraldehyde 3-phosphate + Pyruvate <=> 1-Deoxy-D-xylulose 5-phosphate. Pyruvate + D-Glyceraldehyde 3-phosphate <=> 1-Deoxy-D-xylulose 5-phosphate + CO2 (R05636, EC 2.2.1.7). Catalysed by 1-deoxy-D-xylulose-5-phosphate synthase: CWC33_07965.
2. 1-Deoxy-D-xylulose 5-phosphate <=> 2-C-Methyl-D-erythritol 4-phosphate. 2-C-Methyl-D-erythritol 4-phosphate + NADP+ <=> 1-Deoxy-D-xylulose 5-phosphate + NADPH + H+ (R05688, EC 1.1.1.267). Catalysed by 1-deoxy-D-xylulose-5-phosphate reductoisomerase: CWC33_00375.
3. 2-C-Methyl-D-erythritol 4-phosphate <=> 4-(Cytidine 5'-diphospho)-2-C-methyl-D-erythritol. 2-C-Methyl-D-erythritol 4-phosphate + CTP <=> 4-(Cytidine 5'-diphospho)-2-C-methyl-D-erythritol + Diphosphate (R05633, EC 2.7.7.60). Catalysed by 2-C-methyl-D-erythritol 4-phosphate cytidylyltransferase: CWC33_00045.
4. 4-(Cytidine 5'-diphospho)-2-C-methyl-D-erythritol <=> 2-Phospho-4-(cytidine 5'-diphospho)-2-C-methyl-D-erythritol. 4-(Cytidine 5'-diphospho)-2-C-methyl-D-erythritol + ATP <=> 2-Phospho-4-(cytidine 5'-diphospho)-2-C-methyl-D-erythritol + ADP (R05634, EC 2.7.1.148). Catalysed by 4-diphosphocytidyl-2-C-methyl-D-erythritol kinase: CWC33_00850.
5. 2-Phospho-4-(cytidine 5'-diphospho)-2-C-methyl-D-erythritol <=> 2-C-Methyl-D-erythritol 2,4-cyclodiphosphate. 2-Phospho-4-(cytidine 5'-diphospho)-2-C-methyl-D-erythritol <=> 2-C-Methyl-D-erythritol 2,4-cyclodiphosphate + CMP (R05637, EC 4.6.1.12). Catalysed by 2-C-methyl-D-erythritol 2,4-cyclodiphosphate synthase: CWC33_00040.
6. 2-C-Methyl-D-erythritol 2,4-cyclodiphosphate <=> 1-Hydroxy-2-methyl-2-butenyl 4-diphosphate. 2-C-Methyl-D-erythritol 2,4-cyclodiphosphate + 2 Reduced ferredoxin <=> 1-Hydroxy-2-methyl-2-butenyl 4-diphosphate + H2O + 2 Oxidized ferredoxin (R08689, EC 1.17.7.1). Catalysed by (E)-4-hydroxy-3-methylbut-2-enyl-diphosphate synthase: CWC33_08370. Alternatively: 1-Hydroxy-2-methyl-2-butenyl 4-diphosphate + H2O + Oxidized flavodoxin <=> 2-C-Methyl-D-erythritol 2,4-cyclodiphosphate + Reduced flavodoxin (R10859, EC 1.17.7.3). Catalysed by (E)-4-hydroxy-3-methylbut-2-enyl-diphosphate synthase: CWC33_08370.
7. 1-Hydroxy-2-methyl-2-butenyl 4-diphosphate <=> Isopentenyl diphosphate. 1-Hydroxy-2-methyl-2-butenyl 4-diphosphate + 2 Reduced ferredoxin + 2 H+ <=> Isopentenyl diphosphate + 2 Oxidized ferredoxin + H2O (R05884, EC 1.17.7.4). Catalysed by 4-hydroxy-3-methylbut-2-en-1-yl diphosphate reductase: CWC33_01905.
8. Isopentenyl diphosphate <=> Dimethylallyl diphosphate. Reaction R01123. No gene is listed for this step.

Lysine biosynthesis, DAP aminotransferase pathway, aspartate => lysine (module M00527, partly present):
1. L-Aspartate <=> 4-Phospho-L-aspartate. ATP + L-Aspartate <=> ADP + 4-Phospho-L-aspartate (R00480, EC 2.7.2.4). Catalysed by aspartate kinase: CWC33_11160; bifunctional aspartokinase / homoserine dehydrogenase 2: CWC33_06350.
2. 4-Phospho-L-aspartate <=> L-Aspartate 4-semialdehyde. L-Aspartate 4-semialdehyde + Orthophosphate + NADP+ <=> 4-Phospho-L-aspartate + NADPH + H+ (R02291, EC 1.2.1.11). Catalysed by aspartate-semialdehyde dehydrogenase: CWC33_01360.
3. L-Aspartate 4-semialdehyde <=> (2S,4S)-4-Hydroxy-2,3,4,5-tetrahydrodipicolinate. L-Aspartate 4-semialdehyde + Pyruvate <=> (2S,4S)-4-Hydroxy-2,3,4,5-tetrahydrodipicolinate + H2O (R10147, EC 4.3.3.7). Catalysed by 4-hydroxy-tetrahydrodipicolinate synthase: CWC33_11065.
4. (2S,4S)-4-Hydroxy-2,3,4,5-tetrahydrodipicolinate <=> 2,3,4,5-Tetrahydrodipicolinate. 2,3,4,5-Tetrahydrodipicolinate + NAD+ + H2O <=> (2S,4S)-4-Hydroxy-2,3,4,5-tetrahydrodipicolinate + NADH + H+ (R04198, EC 1.17.1.8). Catalysed by 4-hydroxy-tetrahydrodipicolinate reductase: CWC33_01155. Alternatively: 2,3,4,5-Tetrahydrodipicolinate + NADP+ + H2O <=> (2S,4S)-4-Hydroxy-2,3,4,5-tetrahydrodipicolinate + NADPH + H+ (R04199, EC 1.17.1.8). Catalysed by 4-hydroxy-tetrahydrodipicolinate reductase: CWC33_01155.
5. 2,3,4,5-Tetrahydrodipicolinate <=> LL-2,6-Diaminoheptanedioate. Reaction R07613. No gene is listed for this step.
6. LL-2,6-Diaminoheptanedioate <=> meso-2,6-Diaminoheptanedioate (R02735, EC 5.1.1.7). Catalysed by diaminopimelate epimerase: CWC33_05825.
7. meso-2,6-Diaminoheptanedioate <=> L-Lysine. meso-2,6-Diaminoheptanedioate <=> L-Lysine + CO2 (R00451, EC 4.1.1.20). Catalysed by diaminopimelate decarboxylase: lysA (CWC33_05820).

Pantothenate biosynthesis, valine/L-aspartate => pantothenate (module M00119, partly present):
1. L-Valine <=> 3-Methyl-2-oxobutanoic acid. L-Valine + 2-Oxoglutarate <=> 3-Methyl-2-oxobutanoic acid + L-Glutamate (R01214, EC 2.6.1.42). Catalysed by branched-chain amino acid aminotransferase: CWC33_10495.
2. 3-Methyl-2-oxobutanoic acid <=> 2-Dehydropantoate. 5,10-Methylenetetrahydrofolate + 3-Methyl-2-oxobutanoic acid + H2O <=> Tetrahydrofolate + 2-Dehydropantoate (R01226, EC 2.1.2.11). Catalysed by 3-methyl-2-oxobutanoate hydroxymethyltransferase: panB (CWC33_07460).
3. 2-Dehydropantoate <=> (R)-Pantoate. (R)-Pantoate + NADP+ <=> 2-Dehydropantoate + NADPH + H+ (R02472, EC 1.1.1.169). Catalysed by 2-dehydropantoate 2-reductase: CWC33_09275.
4. New starting compound: L-Aspartate <=> beta-Alanine. L-Aspartate <=> beta-Alanine + CO2 (R00489, EC 4.1.1.11). Catalysed by aspartate 1-decarboxylase: panP (CWC33_07450).
5. (R)-Pantoate + beta-Alanine <=> Pantothenate. ATP + (R)-Pantoate + beta-Alanine <=> AMP + Diphosphate + Pantothenate (R02473, EC 6.3.2.1). Catalysed by pantoate--beta-alanine ligase: CWC33_07455.

Ornithine-ammonia cycle (module M00978, partly present):
1. Ammonia <=> L-Glutamine. ATP + L-Glutamate + Ammonia <=> ADP + Orthophosphate + L-Glutamine (R00253, EC 6.3.1.2). Catalysed by glutamine synthetase: glnA (CWC33_06490).
2. L-Glutamine <=> Carbamoyl phosphate. 2 ATP + L-Glutamine + HCO3- + H2O <=> 2 ADP + Orthophosphate + L-Glutamate + Carbamoyl phosphate (R00575, EC 6.3.5.5). Catalysed by carbamoyl-phosphate synthase large subunit: carB (CWC33_01145); carbamoyl-phosphate synthase small subunit: CWC33_01150.
3. Carbamoyl phosphate <=> L-Citrulline. Carbamoyl phosphate + L-Ornithine <=> Orthophosphate + L-Citrulline (R01398, EC 2.1.3.3). Catalysed by ornithine carbamoyltransferase: CWC33_02640.
4. L-Citrulline <=> N-(L-Arginino)succinate. ATP + L-Citrulline + L-Aspartate <=> AMP + Diphosphate + N-(L-Arginino)succinate (R01954, EC 6.3.4.5). Catalysed by argininosuccinate synthase: CWC33_02635.
5. N-(L-Arginino)succinate <=> L-Arginine. N-(L-Arginino)succinate <=> Fumarate + L-Arginine (R01086, EC 4.3.2.1). Catalysed by argininosuccinate lyase / amino-acid N-acetyltransferase: CWC33_02630.
6. L-Arginine <=> CO2 + Ammonia. Reaction R13308. No gene is listed for this step.

Threonine biosynthesis, aspartate => homoserine => threonine (module M00018, partly present):
1. L-Aspartate <=> 4-Phospho-L-aspartate. Reaction R00480 (CWC33_11160, CWC33_06350), as in step 1 of module M00527.
2. 4-Phospho-L-aspartate <=> L-Aspartate 4-semialdehyde. Reaction R02291 (CWC33_01360), as in step 2 of module M00527.
3. L-Aspartate 4-semialdehyde <=> L-Homoserine. L-Homoserine + NAD+ <=> L-Aspartate 4-semialdehyde + NADH + H+ (R01773, EC 1.1.1.3). Catalysed by bifunctional aspartokinase / homoserine dehydrogenase 2: CWC33_06350. Alternatively: L-Homoserine + NADP+ <=> L-Aspartate 4-semialdehyde + NADPH + H+ (R01775, EC 1.1.1.3). Catalysed by bifunctional aspartokinase / homoserine dehydrogenase 2: CWC33_06350.
4. L-Homoserine <=> O-Phospho-L-homoserine. Reaction R01771. No gene is listed for this step.
5. O-Phospho-L-homoserine <=> L-Threonine. Reaction R01466. No gene is listed for this step.

Phenylalanine biosynthesis, chorismate => phenylpyruvate => phenylalanine (module M00024, partly present):
1. Chorismate <=> Prephenate (R01715, EC 5.4.99.5). Catalysed by chorismate mutase / prephenate dehydrogenase: CWC33_09950.
2. Prephenate <=> Phenylpyruvate. Prephenate <=> Phenylpyruvate + H2O + CO2 (R01373, EC 4.2.1.51). Catalysed by prephenate dehydratase: CWC33_05305.
3. Phenylpyruvate <=> L-Phenylalanine. L-Phenylalanine + 2-Oxoglutarate <=> Phenylpyruvate + L-Glutamate (R00694, EC 2.6.1.1, 2.6.1.9). Catalysed by aspartate aminotransferase: CWC33_09595; histidinol-phosphate aminotransferase: CWC33_09430, CWC33_11545.

C10-C20 isoprenoid biosynthesis, bacteria (module M00364, partly present):
1. Dimethylallyl diphosphate + Isopentenyl diphosphate <=> Geranyl diphosphate. Dimethylallyl diphosphate + Isopentenyl diphosphate <=> Diphosphate + Geranyl diphosphate (R01658, EC 2.5.1.1). Catalysed by farnesyl diphosphate synthase: CWC33_07970.
2. Geranyl diphosphate + Isopentenyl diphosphate <=> trans,trans-Farnesyl diphosphate. Geranyl diphosphate + Isopentenyl diphosphate <=> Diphosphate + trans,trans-Farnesyl diphosphate (R02003, EC 2.5.1.10). Catalysed by farnesyl diphosphate synthase: CWC33_07970.
3. trans,trans-Farnesyl diphosphate + Isopentenyl diphosphate <=> Geranylgeranyl diphosphate. Reaction R02061. No gene is listed for this step.

dTDP-L-Rha biosynthesis, Glc-1P => dTDP-L-Rha (module M00793, partly present):
1. D-Glucose 1-phosphate <=> dTDP-glucose. dTTP + D-Glucose 1-phosphate <=> Diphosphate + dTDP-glucose (R02328, EC 2.7.7.24). Catalysed by glucose-1-phosphate thymidylyltransferase: rfbA (CWC33_02975).
2. dTDP-glucose <=> dTDP-4-oxo-6-deoxy-D-glucose. dTDP-glucose <=> dTDP-4-oxo-6-deoxy-D-glucose + H2O (R06513, EC 4.2.1.46). Catalysed by dTDP-glucose 4,6-dehydratase: rfbB (CWC33_02980).
3. dTDP-4-oxo-6-deoxy-D-glucose <=> dTDP-4-dehydro-beta-L-rhamnose. Reaction R06514. No gene is listed for this step.
4. dTDP-4-dehydro-beta-L-rhamnose <=> dTDP-L-rhamnose. Reaction R02777. No gene is listed for this step.

Further reactions:
- 7,9,12-Octaketide intermediate 3 <=> Octaketide bicyclic intermediate. 7,9,12-Octaketide intermediate 3 <=> Octaketide bicyclic intermediate + H2O (R09305, EC 4.-.-.-). Catalysed by cyclase: CWC33_02625.
- 3-Oxo-OPC8-CoA <=> OPC6-CoA. OPC6-CoA + Acetyl-CoA <=> CoA + 3-Oxo-OPC8-CoA (R07891, EC 2.3.1.16). Catalysed by acetyl-CoA acyltransferase: fadI (CWC33_01215), CWC33_05450.
- 3-Oxo-OPC6-CoA <=> OPC4-CoA. OPC4-CoA + Acetyl-CoA <=> CoA + 3-Oxo-OPC6-CoA (R07895, EC 2.3.1.16). Catalysed by acetyl-CoA acyltransferase: fadI, CWC33_05450.
- 3-Oxo-OPC4-CoA <=> (+)-7-Isojasmonic acid CoA. (+)-7-Isojasmonic acid CoA + Acetyl-CoA <=> CoA + 3-Oxo-OPC4-CoA (R07899, EC 2.3.1.16). Catalysed by acetyl-CoA acyltransferase: fadI, CWC33_05450.
- Acetyl-CoA <=> Acetoacetyl-CoA. 2 Acetyl-CoA <=> CoA + Acetoacetyl-CoA (R00238, EC 2.3.1.16, 2.3.1.9). Catalysed by acetyl-CoA C-acetyltransferase: CWC33_00545; acetyl-CoA acyltransferase: fadI, CWC33_05450.
- trans-Anhydromevalonate 5-phosphate <=> Isopentenyl phosphate. trans-Anhydromevalonate 5-phosphate <=> Isopentenyl phosphate + CO2 (R12895, EC 4.1.1.126). Catalysed by flavin prenyltransferase: CWC33_07430.
- Pyruvate <=> (S)-2-Acetolactate. (S)-2-Acetolactate + CO2 <=> 2 Pyruvate (R00226, EC 2.2.1.6). Catalysed by acetolactate synthase I/II/III large subunit: CWC33_05665.
- 2-Oxobutanoate <=> (S)-2-Aceto-2-hydroxybutanoate. Pyruvate + 2-Oxobutanoate <=> (S)-2-Aceto-2-hydroxybutanoate + CO2 (R08648, EC 2.2.1.6). Catalysed by acetolactate synthase I/II/III large subunit: CWC33_05665.
- (S)-3-Methyl-2-oxopentanoic acid <=> L-Isoleucine. L-Isoleucine + 2-Oxoglutarate <=> (S)-3-Methyl-2-oxopentanoic acid + L-Glutamate (R02199, EC 2.6.1.42). Catalysed by branched-chain amino acid aminotransferase: CWC33_10495.
- 2-Phosphoglycolate <=> Glycolate. 2-Phosphoglycolate + H2O <=> Glycolate + Orthophosphate (R01334, EC 3.1.3.18). Catalysed by phosphoglycolate phosphatase: CWC33_11600.
- Glycine <=> L-Serine. 5,10-Methylenetetrahydrofolate + Glycine + H2O <=> Tetrahydrofolate + L-Serine (R00945, EC 2.1.2.1). Catalysed by glycine hydroxymethyltransferase: glyA (CWC33_09255).
- Hydroxypyruvate <=> D-Glycerate. D-Glycerate + NAD+ <=> Hydroxypyruvate + NADH + H+ (R01388, EC 1.1.1.29). Catalysed by glycerate dehydrogenase: CWC33_10440.
- Glycine <=> Ammonia. Glycine + Tetrahydrofolate + NAD+ <=> 5,10-Methylenetetrahydrofolate + Ammonia + CO2 + NADH + H+ (R01221, EC 1.4.1.27). Catalysed by glycine cleavage system P protein (glycine dehydrogenase): CWC33_08185; dihydrolipoyl dehydrogenase: lpdA (CWC33_03395); glycine cleavage system T protein (aminomethyltransferase): gcvT (CWC33_08175); glycine cleavage system H protein: gcvH (CWC33_08180).
- Demethylmenaquinol <=> Menaquinol. Demethylmenaquinol + S-Adenosyl-L-methionine <=> Menaquinol + S-Adenosyl-L-homocysteine (R09736, EC 2.1.1.163). Catalysed by demethylmenaquinone methyltransferase / 2-methoxy-6-polyprenyl-1,4-benzoquinol methylase: CWC33_06835.
- Uroporphyrinogen III <=> Precorrin 2. 2 S-Adenosyl-L-methionine + Uroporphyrinogen III <=> 2 S-Adenosyl-L-homocysteine + Precorrin 2 (R03194, EC 2.1.1.107). Catalysed by uroporphyrinogen III methyltransferase / synthase: CWC33_05810.
- Anthraniloyl-CoA <=> 2-Methylquinolin-4-ol. Anthraniloyl-CoA + 2 Malonyl-CoA <=> 2-Methylquinolin-4-ol + 3 CO2 + 3 CoA (R12049, EC 2.3.1.-). Catalysed by acyl carrier protein: CWC33_05120, CWC33_05125, CWC33_11640.
- Indoleglycerol phosphate <=> Indole. Indoleglycerol phosphate <=> Indole + D-Glyceraldehyde 3-phosphate (R02340, EC 4.2.1.20). Catalysed by tryptophan synthase alpha chain: CWC33_09765; tryptophan synthase beta chain: trpB.
- L-Methionine <=> S-Adenosyl-L-methionine. Orthophosphate + Diphosphate + S-Adenosyl-L-methionine <=> ATP + L-Methionine + H2O (R00177, EC 2.5.1.6). Catalysed by S-adenosylmethionine synthetase: metK (CWC33_07655).
- L-Arogenate <=> L-Phenylalanine. L-Arogenate <=> L-Phenylalanine + H2O + CO2 (R00691, EC 4.2.1.51). Catalysed by prephenate dehydratase: CWC33_05305.
- L-Glutamate + L-Cysteine => gamma-L-Glutamyl-L-cysteine. ATP + L-Glutamate + L-Cysteine <=> ADP + Orthophosphate + gamma-L-Glutamyl-L-cysteine (R00894, EC 6.3.2.2). Catalysed by glutamate---cysteine ligase: CWC33_09900.
- trans,trans-Farnesyl diphosphate <=> di-trans,poly-cis-Undecaprenyl diphosphate. trans,trans-Farnesyl diphosphate + 8 Isopentenyl diphosphate <=> di-trans,poly-cis-Undecaprenyl diphosphate + 8 Diphosphate (R06447, EC 2.5.1.31). Catalysed by undecaprenyl diphosphate synthase: CWC33_00385.
- trans,trans-Farnesyl diphosphate <=> all-trans-Octaprenyl diphosphate. trans,trans-Farnesyl diphosphate + 5 Isopentenyl diphosphate <=> all-trans-Octaprenyl diphosphate + 5 Diphosphate (R09248, EC 2.5.1.90). Catalysed by octaprenyl-diphosphate synthase: CWC33_03315.
- Acyl-carrier protein + Malonyl-CoA <=> Malonyl-[acyl-carrier protein]. Malonyl-CoA + Acyl-carrier protein <=> CoA + Malonyl-[acyl-carrier protein] (R01626, EC 2.3.1.39). Catalysed by [acyl-carrier-protein] S-malonyltransferase: CWC33_04875, fabD (CWC33_11630).
- Acetyl-CoA <=> Malonyl-CoA. ATP + Acetyl-CoA + HCO3- <=> ADP + Orthophosphate + Malonyl-CoA (R00742, EC 6.4.1.2). Catalysed by acetyl-CoA carboxylase, biotin carboxylase subunit: accC (CWC33_07280); acetyl-CoA carboxylase carboxyl transferase subunit alpha: CWC33_10125; acetyl-CoA carboxylase carboxyl transferase subunit beta: CWC33_01345; acetyl-CoA carboxylase biotin carboxyl carrier protein: CWC33_07285.
